One subsystem of KBase model GCF_000007785.1, a genome-scale metabolic model of Enterococcus faecalis V583: 3 reactions and 3 genes.
The model file names no subsystems; reactions are grouped by the subsystem or pathway that their identifiers have in BiGG, VMH, KEGG or MetaCyc, so a group may be only a fragment of its pathway.

reaction | equation | compartment | EC | gene rule | PMID
rxn02527 | NADH + H+ + Butanal <-> NAD + n-Butanol | cytosol | 1.1.1.- | EF0194 | -
Acetoacetate:CoA ligase (AMP-forming) | ATP + CoA + Acetoacetate -> PPi + AMP + H+ + Acetoacetyl-CoA | cytosol | 6.2.1.16 | EF0452 | -
ATP:butanoate 1-phosphotransferase | ATP + Butyrate <-> ADP + Butanoylphosphate | cytosol | 2.7.2.7 | EF1662 | -

Genes: EF0194, EF0452, EF1662

Subsystem: Butanoate metabolism